YT_bin_34_pep (JianfengLiu1/Biohydrogen_GEMs_iMeta): Nitrogen metabolism
Organism: an organism or community that the file does not name
4 reactions and 2 genes.
The model file names no subsystems; reactions are grouped by the subsystem or pathway that their identifiers have in BiGG, VMH, KEGG or MetaCyc, so a group may be only a fragment of its pathway.

1. Glutamate dehydrogenase (NAD), EC 1.4.1.2, 1.4.1.3, 1.4.1.4
   L-Glutamate + H2O + NAD+ ⇌ 2-Oxoglutarate + 2 H+ + NADH + Ammonia  (cytosol)
   Genes: YT_bin_34_GM002066

2. Nitrate reductase (Ubiquinol-8)
   Nitrate [periplasm] + Ubiquinol-8 [cytosol] → H2O [periplasm] + Nitrite [periplasm] + Ubiquinone-8 [cytosol]

3. Nitrite Reductase (Ubiquinole-8, periplasm)
   2 H+ [periplasm] + Nitrite [periplasm] + 3 Ubiquinol-8 [cytosol] → 2 H2O [periplasm] + Ammonium [periplasm] + 3 Ubiquinone-8 [cytosol]

4. Nitrite Reductase (NADPH), EC 1.7.1.4
   5 H+ + 3 NADPH + Nitrite → 2 H2O + 3 NADP+ + Ammonium  (cytosol)
   Genes: YT_bin_34_GM000662

Genes: YT_bin_34_GM002066, YT_bin_34_GM000662